Pathway: Microbial metabolism in diverse environments - Lycium barbarum (goji berry) (part 2 of 2)
KEGG pathway lbb01120
Organism: Lycium barbarum (goji berry) (Eukaryotes > Plants > Eudicots > Nightshade family)
Genes are placed on KEGG's reference pathway by orthology. The organism may not use every step.

## Further reactions
(S)-4-Amino-5-oxopentanoate <=> 5-Aminolevulinate. 5-Aminolevulinate <=> (S)-4-Amino-5-oxopentanoate (R02272, EC 5.4.3.8). Catalysed by glutamate-1-semialdehyde 2,1-aminomutase: 132613885, 132621568.
5-Aminolevulinate <=> Porphobilinogen. 2 5-Aminolevulinate <=> Porphobilinogen + 2 H2O (R00036, EC 4.2.1.24). Catalysed by porphobilinogen synthase: 132604280, 132635606.
Porphobilinogen <=> Hydroxymethylbilane. 4 Porphobilinogen + H2O <=> Hydroxymethylbilane + 4 Ammonia (R00084, EC 2.5.1.61). Catalysed by hydroxymethylbilane synthase: 132616677, 132636262.
Hydroxymethylbilane <=> Uroporphyrinogen III. Hydroxymethylbilane <=> Uroporphyrinogen III + H2O (R03165, EC 4.2.1.75). Catalysed by uroporphyrinogen-III synthase: 132627906.
Uroporphyrinogen III <=> Precorrin 2. 2 S-Adenosyl-L-methionine + Uroporphyrinogen III <=> 2 S-Adenosyl-L-homocysteine + Precorrin 2 (R03194, EC 2.1.1.107). Catalysed by uroporphyrin-III C-methyltransferase: 132644478.
Isocitrate <=> Glyoxylate. Isocitrate <=> Succinate + Glyoxylate (R00479, EC 4.1.3.1). Catalysed by isocitrate/methylisocitrate lyase: 132620360.
Isocitrate <=> 2-Oxoglutarate. Isocitrate + NAD+ <=> 2-Oxoglutarate + CO2 + NADH + H+ (R00709, EC 1.1.1.41). Catalysed by isocitrate dehydrogenase (NAD+): 132599390, 132606053, 132606678, 132622029, 132623750.
3-Phospho-D-glycerate <=> 3-Phosphonooxypyruvate. 3-Phospho-D-glycerate + NAD+ <=> 3-Phosphonooxypyruvate + NADH + H+ (R01513, EC 1.1.1.95). Catalysed by D-3-phosphoglycerate dehydrogenase / 2-oxoglutarate reductase: 132606503, 132631371, 132633577.
D-Glyceraldehyde 3-phosphate <=> 3-Phospho-D-glycerate. D-Glyceraldehyde 3-phosphate + NADP+ + H2O <=> 3-Phospho-D-glycerate + NADPH + H+ (R01058, EC 1.2.1.9). Catalysed by glyceraldehyde-3-phosphate dehydrogenase (NADP+): 132602988.
D-Fructose 6-phosphate <=> D-Fructose 1,6-bisphosphate. Diphosphate + D-Fructose 6-phosphate <=> Orthophosphate + D-Fructose 1,6-bisphosphate (R00764, EC 2.7.1.90). Catalysed by diphosphate-dependent phosphofructokinase: 132604202, 132617254, 132621260, 132628269.
D-Ribose 5-phosphate <=> 5-Phospho-alpha-D-ribose 1-diphosphate. ATP + D-Ribose 5-phosphate <=> AMP + 5-Phospho-alpha-D-ribose 1-diphosphate (R01049, EC 2.7.6.1). Catalysed by ribose-phosphate pyrophosphokinase: 132635159, 132635257, 132640687.
L-Pipecolate <=> (S)-2,3,4,5-Tetrahydropyridine-2-carboxylate. L-Pipecolate + Oxygen <=> (S)-2,3,4,5-Tetrahydropyridine-2-carboxylate + Hydrogen peroxide (R02204, EC 1.5.3.7). Catalysed by sarcosine oxidase / L-pipecolate oxidase: 132609499.
L-2-Aminoadipate 6-semialdehyde <=> L-2-Aminoadipate. L-2-Aminoadipate 6-semialdehyde + NAD+ + H2O <=> L-2-Aminoadipate + NADH + H+ (R03102, EC 1.2.1.31). Catalysed by aldehyde dehydrogenase family 7 member A1: 132610006, 132633524.
L-2-Aminoadipate 6-semialdehyde <=> L-2-Aminoadipate. L-2-Aminoadipate 6-semialdehyde + NADP+ + H2O <=> L-2-Aminoadipate + NADPH + H+ (R03103, EC 1.2.1.31). Catalysed by aldehyde dehydrogenase family 7 member A1: 132610006, 132633524.
L-Serine <=> O-Acetyl-L-serine. L-Serine + Acetyl-CoA <=> O-Acetyl-L-serine + CoA (R00586, EC 2.3.1.30). Catalysed by serine O-acetyltransferase: 132616866, 132621875, 132627979, 132636864.
Hydrogen sulfide + O-Acetyl-L-serine <=> Acetate + L-Cysteine. O-Acetyl-L-serine + Hydrogen sulfide <=> L-Cysteine + Acetate (R00897, EC 2.5.1.47). Catalysed by cysteine synthase: 132609306, 132610952, 132618256, 132645237, 132645241; L-3-cyanoalanine synthase/ cysteine synthase: 132632838, 132645564.
L-Serine <=> 5,10-Methylenetetrahydromethanopterin. L-Serine + 5,6,7,8-Tetrahydromethanopterin <=> 5,10-Methylenetetrahydromethanopterin + Glycine + H2O (R09099, EC 2.1.2.1). Catalysed by glycine hydroxymethyltransferase: 132598683, 132604223, 132604224, 132604393, 132606362, 132621975, 132622129, 132624356, 132627669, 132635878, 132640761.
2-Phospho-D-glycerate <=> 3-Phospho-D-glycerate (R01518, EC 5.4.2.11, 5.4.2.12). Catalysed by 2,3-bisphosphoglycerate-dependent phosphoglycerate mutase: 132615331, 132627462; 2,3-bisphosphoglycerate-independent phosphoglycerate mutase: 132620330; 2,3-bisphosphoglycerate-dependent phosphoglycerate mutase: 132623384.
alpha-D-Glucose 6-phosphate <=> beta-D-Fructose 6-phosphate (R02740, EC 5.3.1.9). Catalysed by glucose-6-phosphate isomerase: 132618765, 132627608.
Homogentisate <=> 4-Maleylacetoacetate. Homogentisate + Oxygen <=> 4-Maleylacetoacetate (R02519, EC 1.13.11.5). Catalysed by homogentisate 1,2-dioxygenase: 132636447.
4-Maleylacetoacetate <=> 4-Fumarylacetoacetate (R03181, EC 5.2.1.2). Catalysed by maleylacetoacetate isomerase: 132598552, 132598557, 132645702.
3-Fumarylpyruvate <=> Fumarate + Pyruvate. 3-Fumarylpyruvate + H2O <=> Fumarate + Pyruvate (R01085, EC 3.7.1.5). Catalysed by acylpyruvate hydrolase: 132626770.
Formate <=> CO2. Formate + NAD+ <=> H+ + CO2 + NADH (R00519, EC 1.17.1.9). Catalysed by formate dehydrogenase: 132621519.
S-(Hydroxymethyl)glutathione <=> S-Formylglutathione. S-(Hydroxymethyl)glutathione + NAD+ <=> S-Formylglutathione + NADH + H+ (R06983, EC 1.1.1.284). Catalysed by S-(hydroxymethyl)glutathione dehydrogenase / alcohol dehydrogenase: 132600332, 132604175, 132610358, 132615100, 132615681, 132627557, 132628177, 132628179.
S-Formylglutathione <=> Formate. S-Formylglutathione + H2O <=> Formate + Glutathione (R00527, EC 3.1.2.12). Catalysed by S-formylglutathione hydrolase: 132613720.
D-Gluconic acid <=> 6-Phospho-D-gluconate. ATP + D-Gluconic acid <=> ADP + 6-Phospho-D-gluconate (R01737, EC 2.7.1.12). Catalysed by gluconokinase: 132628393.
L-Aspartate 4-semialdehyde <=> (2S,4S)-4-Hydroxy-2,3,4,5-tetrahydrodipicolinate. L-Aspartate 4-semialdehyde + Pyruvate <=> (2S,4S)-4-Hydroxy-2,3,4,5-tetrahydrodipicolinate + H2O (R10147, EC 4.3.3.7). Catalysed by 4-hydroxy-tetrahydrodipicolinate synthase: 132617013.
Xanthine <=> Urate. Xanthine + NAD+ + H2O <=> Urate + NADH + H+ (R02103, EC 1.17.1.4). Catalysed by xanthine dehydrogenase/oxidase: 132643564.
Urate <=> 5-Hydroxyisourate. Urate + Oxygen + H2O <=> 5-Hydroxyisourate + Hydrogen peroxide (R02106, EC 1.7.3.3). Catalysed by urate oxidase: 132612606.
(S)-Allantoin <=> Allantoate. (S)-Allantoin + H2O <=> Allantoate (R02425, EC 3.5.2.5). Catalysed by allantoinase: 132621906.
Urea <=> HCO3- + Ammonia. Urea + 2 H2O <=> HCO3- + 2 Ammonia (R13420, EC 3.5.1.5). Catalysed by urease: 132641255.
Ammonia <=> L-Glutamine. ATP + L-Glutamate + Ammonia <=> ADP + Orthophosphate + L-Glutamine (R00253, EC 6.3.1.2). Catalysed by glutamine synthetase: 132613798, 132614209, 132640557, 132645019.
(S)-Ureidoglycolate <=> Ammonia + CO2. (S)-Ureidoglycolate + H2O <=> Glyoxylate + 2 Ammonia + CO2 (R00469, EC 3.5.1.116). Catalysed by ureidoglycolate amidohydrolase: 132610191, 132610913.
Allantoate <=> (S)-Ureidoglycine. Allantoate + H2O <=> (S)-Ureidoglycine + Ammonia + CO2 (R02423, EC 3.5.3.9). Catalysed by allantoate deiminase: 132623156.
(S)-Ureidoglycine <=> (S)-Ureidoglycolate. (S)-Ureidoglycine + H2O <=> (S)-Ureidoglycolate + Ammonia (R05554, EC 3.5.3.26). Catalysed by (S)-ureidoglycine aminohydrolase: 132635187.
1,3,7-Trimethyluric acid <=> 3,6,8-Trimethylallantoin. 1,3,7-Trimethyluric acid + Oxygen + 2 H2O <=> 3,6,8-Trimethylallantoin + CO2 + Hydrogen peroxide (R07981, EC 1.7.3.3). Catalysed by urate oxidase: 132612606.
Acrylic acid <=> Acrylamide. Acrylic acid + Ammonia <=> Acrylamide + H2O (R05551, EC 3.5.1.4). Catalysed by amidase: 132599296, 132606887, 132643761.
Sulfate <=> Adenylyl sulfate. ADP + Sulfate <=> Orthophosphate + Adenylyl sulfate (R00530, EC 2.7.7.5). Catalysed by sulfate adenylyltransferase (ADP) / adenylylsulfatase: 132609822.
3'-Phosphoadenylyl sulfate <=> Adenylyl sulfate. 3'-Phosphoadenylyl sulfate + H2O <=> Adenylyl sulfate + Orthophosphate (R00508, EC 3.1.3.7). Catalysed by 3'(2'), 5'-bisphosphate nucleotidase: 132621540, 132622791, 132623166, 132636507; 3'(2'), 5'-bisphosphate nucleotidase / inositol polyphosphate 1-phosphatase: 132639977.
Sulfite <=> Sulfate. Sulfite + Oxygen + H2O <=> Sulfate + Hydrogen peroxide (R00533, EC 1.8.3.1). Catalysed by sulfite oxidase: 132622359.
Sulfite <=> Adenylyl sulfate. AMP + Sulfite + Glutathione disulfide <=> Adenylyl sulfate + 2 Glutathione (R05717, EC 1.8.4.9). Catalysed by adenylyl-sulfate reductase (glutathione): 132606308, 132621429.
O-Succinyl-L-homoserine + Hydrogen sulfide <=> L-Homocysteine + Succinate (R01288, EC 2.5.1.48). Catalysed by cystathionine gamma-synthase: 132620399, 132621300.
S-Sulfanylglutathione <=> Sulfite. S-Sulfanylglutathione + Oxygen + H2O <=> Glutathione + Sulfite (R08678, EC 1.13.11.18). Catalysed by sulfur dioxygenase: 132616667, 132636523.
Methanethiol <=> Hydrogen sulfide. Methanethiol + Oxygen + H2O <=> Hydrogen sulfide + Formaldehyde + Hydrogen peroxide (R01851, EC 1.8.3.4). Catalysed by methanethiol oxidase: 132609620.
Thiosulfate <=> Sulfite. Thiosulfate + Cyanide ion <=> Sulfite + Thiocyanate (R01931, EC 2.8.1.1). Catalysed by thiosulfate/3-mercaptopyruvate sulfurtransferase: 132616743, 132636260.
D-Glucose 1-phosphate <=> UDP-glucose. UTP + D-Glucose 1-phosphate <=> Diphosphate + UDP-glucose (R00289, EC 2.7.7.64, 2.7.7.9). Catalysed by UTP--glucose-1-phosphate uridylyltransferase: 132613987, 132640243, 132645100; UDP-sugar pyrophosphorylase: 132627176.
UDP-glucose <=> UDP-glucuronate. UDP-glucose + H2O + 2 NAD+ <=> UDP-glucuronate + 2 NADH + 2 H+ (R00286, EC 1.1.1.22). Catalysed by UDPglucose 6-dehydrogenase: 132600441, 132617236, 132621378, 132621484, 132632879.
O-Phospho-L-serine <=> L-Serine. O-Phospho-L-serine + H2O <=> L-Serine + Orthophosphate (R00582, EC 3.1.3.3). Catalysed by phosphoserine phosphatase: 132605899.
Ethanol <=> Acetaldehyde. Ethanol + NADP+ <=> Acetaldehyde + NADPH + H+ (R00746, EC 1.1.1.2). Catalysed by alcohol dehydrogenase (NADP+): 132607032, 132608950, 132630480, 132631146.
Ethanol <=> Acetaldehyde. Ethanol + NAD+ <=> Acetaldehyde + NADH + H+ (R00754, EC 1.1.1.1). Catalysed by alcohol dehydrogenase: 132602076, 132634698; S-(hydroxymethyl)glutathione dehydrogenase / alcohol dehydrogenase: 132600332, 132604175, 132610358, 132615100, 132615681, 132627557, 132628177, 132628179; alcohol dehydrogenase class-P: 132602076, 132634698, 132627250, 132627252, 132627255, 132641790.
D-Fructose 1-phosphate <=> Glycerone phosphate. D-Fructose 1-phosphate <=> Glycerone phosphate + D-Glyceraldehyde (R02568, EC 4.1.2.13). Catalysed by fructose-bisphosphate aldolase, class I: 132599231, 132607170, 132616658, 132622210, 132623810, 132629888, 132641676.
alpha-D-Glucose <=> beta-D-Glucose (R01602, EC 5.1.3.3). Catalysed by aldose 1-epimerase: 132621423, 132622460, 132623184, 132623616, 132623688, 132623779, 132623802, 132632658, 132633192.
beta-D-Glucose <=> beta-D-Glucose 6-phosphate. ATP + beta-D-Glucose <=> ADP + beta-D-Glucose 6-phosphate (R01600, EC 2.7.1.1). Catalysed by hexokinase: 132625112, 132628114, 132633420, 132636835, 132643620, 132645846.
alpha-D-Glucose <=> alpha-D-Glucose 6-phosphate. ATP + alpha-D-Glucose <=> ADP + alpha-D-Glucose 6-phosphate (R01786, EC 2.7.1.1). Catalysed by hexokinase: 132625112, 132628114, 132633420, 132636835, 132643620, 132645846.
D-Glucose 1-phosphate <=> alpha-D-Glucose 6-phosphate (R00959, EC 5.4.2.2). Catalysed by phosphoglucomutase: 132631803, 132640825, 132641236.
Benzoyl phosphate <=> Benzoate. Benzoyl phosphate + H2O <=> Benzoate + Orthophosphate (R01421, EC 3.6.1.7). Catalysed by acylphosphatase: 132630009, 132630011.
D-Glucuronate <=> D-Glucuronate 1-phosphate. ATP + D-Glucuronate <=> ADP + D-Glucuronate 1-phosphate (R01476, EC 2.7.1.43). Catalysed by glucuronokinase: 132622457.
D-Glucuronate 1-phosphate <=> UDP-glucuronate. UTP + D-Glucuronate 1-phosphate <=> Diphosphate + UDP-glucuronate (R01381, EC 2.7.7.64). Catalysed by UDP-sugar pyrophosphorylase: 132627176.
Pyridoxine <=> Pyridoxal. Pyridoxine + NADP+ <=> Pyridoxal + NADPH + H+ (R01708, EC 1.1.1.65). Catalysed by pyridoxine 4-dehydrogenase: 132632138.
Pyridoxamine <=> Pyridoxal. Pyridoxamine + H2O + Oxygen <=> Pyridoxal + Ammonia + Hydrogen peroxide (R01710, EC 1.4.3.5). Catalysed by pyridoxamine 5'-phosphate oxidase: 132640702; pyridoxal 5'-phosphate synthase / NAD(P)H-hydrate epimerase: 132632763, 132632764.
Pyridoxine <=> Pyridoxal. Pyridoxine + Oxygen <=> Pyridoxal + Hydrogen peroxide (R01711, EC 1.4.3.5). Catalysed by pyridoxamine 5'-phosphate oxidase: 132640702; pyridoxal 5'-phosphate synthase / NAD(P)H-hydrate epimerase: 132632763, 132632764.
L-Homoserine <=> O-Phospho-L-homoserine. ATP + L-Homoserine <=> ADP + O-Phospho-L-homoserine (R01771, EC 2.7.1.39). Catalysed by homoserine kinase: 132614124.
O-Phospho-L-homoserine <=> L-Threonine. O-Phospho-L-homoserine + H2O <=> L-Threonine + Orthophosphate (R01466, EC 4.2.3.1). Catalysed by threonine synthase: 132633496, 132645427.
L-Threonine <=> Glycine. L-Threonine <=> Glycine + Acetaldehyde (R00751, EC 4.1.2.48). Catalysed by threonine aldolase: 132613360.
L-Homoserine <=> L-Aspartate 4-semialdehyde. L-Homoserine + NAD+ <=> L-Aspartate 4-semialdehyde + NADH + H+ (R01773, EC 1.1.1.3). Catalysed by bifunctional aspartokinase / homoserine dehydrogenase 1: 132606210, 132644688.
L-Homoserine <=> L-Aspartate 4-semialdehyde. L-Homoserine + NADP+ <=> L-Aspartate 4-semialdehyde + NADPH + H+ (R01775, EC 1.1.1.3). Catalysed by bifunctional aspartokinase / homoserine dehydrogenase 1: 132606210, 132644688.
Pectin <=> Pectate. Pectin + n H2O <=> n Methanol + Pectate (R02362, EC 3.1.1.11). Catalysed by pectinesterase: 132600094, 132600261, 132600343, 132601335, 132602684, 132603354, 132603769, 132604907, 132605580, 132605581, 132605898, 132605974, 132608192, 132608384, 132608856, 132608857, 132608867, 132611175, 132612120, 132616503, 132616846, 132618218, 132618797, 132621104, 132621275, 132621405, 132622895, 132623142, 132623152, 132623219, 132623653, 132626628, 132626686, 132631733, 132633557, 132633986, 132636838, 132641866, 132642209, 132642287, 132642288, 132644893, 132644897, 132644911, 132645727, 132645728, 132645896, 132645990, 132645991, 132645992.
Pectate <=> Digalacturonate. Pectate + H2O <=> Digalacturonate + Pectate (R02360, EC 3.2.1.15). Catalysed by polygalacturonase: 132599791, 132602603, 132602605, 132602606, 132602608, 132602609, 132602610, 132602611, 132602612, 132602615, 132602616, 132607395, 132607396, 132611364, 132611366, 132611370, 132614562, 132625575, 132632983, 132634218, 132636028, 132636225, 132637663, 132638428, 132638429, 132638430, 132638432, 132638444, 132638817.
Digalacturonate <=> D-Galacturonate. Digalacturonate + H2O <=> 2 D-Galacturonate (R07413, EC 3.2.1.67). Catalysed by galacturan 1,4-alpha-galacturonidase: 132604906, 132615599, 132617850, 132619309, 132621089, 132624091, 132624465, 132636699, 132638742, 132638743, 132638744, 132638745, 132642596, 132644356.
Pectate <=> 4-(4-Deoxy-alpha-D-gluc-4-enuronosyl)-D-galacturonate. Pectate <=> 4-(4-Deoxy-alpha-D-gluc-4-enuronosyl)-D-galacturonate + Pectate (R02361, EC 4.2.2.2). Catalysed by pectate lyase: 132601752, 132602390, 132605146, 132607440, 132608795, 132610645, 132613847, 132614355, 132617519, 132619355, 132622299, 132622401, 132622407, 132623110, 132623236, 132623947, 132625574, 132626119, 132629985, 132630171, 132632548, 132632671, 132637285, 132640077, 132641200, 132641521.
(S)-Lactate <=> Pyruvate. (S)-Lactate + NAD+ <=> Pyruvate + NADH + H+ (R00703, EC 1.1.1.27). Catalysed by L-lactate dehydrogenase: 132609827, 132638144.
6-Hydroxyhexanoic acid <=> Adipate semialdehyde. 6-Hydroxyhexanoic acid + NADP+ <=> Adipate semialdehyde + NADPH + H+ (R05231, EC 1.1.1.2). Catalysed by alcohol dehydrogenase (NADP+): 132607032, 132608950, 132630480, 132631146.
LL-2,6-Diaminoheptanedioate <=> meso-2,6-Diaminoheptanedioate (R02735, EC 5.1.1.7). Catalysed by diaminopimelate epimerase: 132630214.
meso-2,6-Diaminoheptanedioate <=> L-Lysine. meso-2,6-Diaminoheptanedioate <=> L-Lysine + CO2 (R00451, EC 4.1.1.20). Catalysed by diaminopimelate decarboxylase: 132599189.
3-Hydroxy-3-(4-methylpent-3-en-1-yl)glutaryl-CoA <=> 7-Methyl-3-oxo-6-octenoyl-CoA. 3-Hydroxy-3-(4-methylpent-3-en-1-yl)glutaryl-CoA <=> 7-Methyl-3-oxo-6-octenoyl-CoA + Acetate (R08090, EC 4.1.3.4). Catalysed by hydroxymethylglutaryl-CoA lyase: 132643635, 132645003.
(2E)-5-Methylhexa-2,4-dienoyl-CoA <=> 3-Hydroxy-5-methylhex-4-enoyl-CoA. (2E)-5-Methylhexa-2,4-dienoyl-CoA + H2O <=> 3-Hydroxy-5-methylhex-4-enoyl-CoA (R08093, EC 4.2.1.17). Catalysed by enoyl-CoA hydratase: 132626722.
O-Phospho-L-serine <=> 3-Phosphonooxypyruvate. O-Phospho-L-serine + 2-Oxoglutarate <=> 3-Phosphonooxypyruvate + L-Glutamate (R04173, EC 2.6.1.52). Catalysed by phosphoserine aminotransferase: 132621840.
2,3,4,5-Tetrahydrodipicolinate <=> (2S,4S)-4-Hydroxy-2,3,4,5-tetrahydrodipicolinate. 2,3,4,5-Tetrahydrodipicolinate + NAD+ + H2O <=> (2S,4S)-4-Hydroxy-2,3,4,5-tetrahydrodipicolinate + NADH + H+ (R04198, EC 1.17.1.8). Catalysed by 4-hydroxy-tetrahydrodipicolinate reductase: 132598693, 132645197, 132645199.
2,3,4,5-Tetrahydrodipicolinate <=> (2S,4S)-4-Hydroxy-2,3,4,5-tetrahydrodipicolinate. 2,3,4,5-Tetrahydrodipicolinate + NADP+ + H2O <=> (2S,4S)-4-Hydroxy-2,3,4,5-tetrahydrodipicolinate + NADPH + H+ (R04199, EC 1.17.1.8). Catalysed by 4-hydroxy-tetrahydrodipicolinate reductase: 132598693, 132645197, 132645199.
Chloroacetaldehyde <=> Chloroacetic acid. Chloroacetaldehyde + NAD+ + H2O <=> Chloroacetic acid + NADH + H+ (R05286, EC 1.2.1.3). Catalysed by aldehyde dehydrogenase (NAD+): 132604499, 132624156, 132624824, 132624825, 132626528, 132632772, 132641369, 132641449.
trans-3-Chloro-2-propene-1-ol <=> trans-3-Chloroallyl aldehyde. trans-3-Chloro-2-propene-1-ol + NAD+ <=> trans-3-Chloroallyl aldehyde + NADH + H+ (R05233, EC 1.1.1.1). Catalysed by alcohol dehydrogenase: 132602076, 132634698; S-(hydroxymethyl)glutathione dehydrogenase / alcohol dehydrogenase: 132600332, 132604175, 132610358, 132615100, 132615681, 132627557, 132628177, 132628179.
trans-3-Chloroallyl aldehyde <=> trans-3-Chloroacrylic acid. trans-3-Chloroallyl aldehyde + H2O <=> trans-3-Chloroacrylic acid + 2 H+ (R05237, EC 1.2.1.3). Catalysed by aldehyde dehydrogenase (NAD+): 132604499, 132624156, 132624824, 132624825, 132626528, 132632772, 132641369, 132641449.
cis-3-Chloro-2-propene-1-ol <=> cis-3-Chloroallyl aldehyde. cis-3-Chloro-2-propene-1-ol + NAD+ <=> cis-3-Chloroallyl aldehyde + NADH + H+ (R05234, EC 1.1.1.1). Catalysed by alcohol dehydrogenase: 132602076, 132634698; S-(hydroxymethyl)glutathione dehydrogenase / alcohol dehydrogenase: 132600332, 132604175, 132610358, 132615100, 132615681, 132627557, 132628177, 132628179.
cis-3-Chloroallyl aldehyde <=> cis-3-Chloroacrylic acid. cis-3-Chloroallyl aldehyde + H2O <=> cis-3-Chloroacrylic acid + 2 H+ (R05238, EC 1.2.1.3). Catalysed by aldehyde dehydrogenase (NAD+): 132604499, 132624156, 132624824, 132624825, 132626528, 132632772, 132641369, 132641449.
1-Hydroxymethylnaphthalene <=> 1-Naphthaldehyde. 1-Hydroxymethylnaphthalene + NAD+ <=> 1-Naphthaldehyde + NADH + H+ (R06917, EC 1.1.1.1). Catalysed by alcohol dehydrogenase: 132602076, 132634698; S-(hydroxymethyl)glutathione dehydrogenase / alcohol dehydrogenase: 132600332, 132604175, 132610358, 132615100, 132615681, 132627557, 132628177, 132628179.
(2-Naphthyl)methanol <=> 2-Naphthaldehyde. (2-Naphthyl)methanol + NAD+ <=> 2-Naphthaldehyde + NADH + H+ (R06927, EC 1.1.1.1). Catalysed by alcohol dehydrogenase: 132602076, 132634698; S-(hydroxymethyl)glutathione dehydrogenase / alcohol dehydrogenase: 132600332, 132604175, 132610358, 132615100, 132615681, 132627557, 132628177, 132628179.
2-Phenylacetamide <=> Phenylacetic acid. 2-Phenylacetamide + H2O <=> Phenylacetic acid + Ammonia (R02540, EC 3.5.1.4). Catalysed by amidase: 132599296, 132606887, 132643761.
Benzamide <=> Benzoate. Benzamide + H2O <=> Benzoate + Ammonia (R05590, EC 3.5.1.4). Catalysed by amidase: 132599296, 132606887, 132643761.
(R)-Lactate <=> Methylglyoxal. (R)-Lactate <=> Methylglyoxal + H2O (R09796, EC 4.2.1.130). Catalysed by D-lactate dehydratase: 132622305.

## Other genes on the map
132615452: probable isoprenylcysteine alpha-carbonyl methylesterase ICMEL1 isoform X1 [K15889; EC 3.1.1.-]
132621773: probable isoprenylcysteine alpha-carbonyl methylesterase ICMEL2 isoform X1 [K15889; EC 3.1.1.-]
132641850: probable isoprenylcysteine alpha-carbonyl methylesterase ICMEL1 [K15889; EC 3.1.1.-]

## Modules complete in this genome
Pentose phosphate pathway (Pentose phosphate cycle) (M00004)
Pentose phosphate pathway, oxidative phase, glucose-6P => ribulose-5P (M00006)
Pentose phosphate pathway, non-oxidative phase, fructose-6P => ribose-5P (M00007)
C4-dicarboxylic acid cycle, phosphoenolpyruvate carboxykinase type (M00170)
C4-dicarboxylic acid cycle, NAD - malic enzyme type (M00171)
C4-dicarboxylic acid cycle, NADP - malic enzyme type (M00172)
Assimilatory nitrate reduction, nitrate => ammonia (M00531)
CAM (Crassulacean acid metabolism), dark (M00168)
Reductive pentose phosphate cycle (Calvin cycle) (M00165)
CAM (Crassulacean acid metabolism), light (M00169)
